Pathway: Nucleotide metabolism - Nonomuraea phyllanthi
KEGG pathway now01232
Organism: Nonomuraea phyllanthi (Prokaryotes > Bacteria > Actinomycetota > Nonomuraea)
Derived from the reference map by orthology, which does not show that the pathway is active here.
Class: Pathway map

## Deoxyribonucleotide biosynthesis, ADP/GDP/CDP/UDP => dATP/dGTP/dCTP/dUTP (module M00053, complete in this genome)
1. ADP => dADP. dADP + Thioredoxin disulfide + H2O <=> Thioredoxin + ADP (R02017, EC 1.17.4.1). Catalysed by ribonucleoside-diphosphate reductase alpha chain: GBF35_35020, GBF35_38450; ribonucleoside-diphosphate reductase beta chain: GBF35_35015, GBF35_39470.
2. dADP <=> dATP. ATP + dADP <=> ADP + dATP (R01137, EC 2.7.4.6). Catalysed by nucleoside-diphosphate kinase: GBF35_39080.
3. New starting compound: GDP => dGDP. dGDP + Thioredoxin disulfide + H2O <=> GDP + Thioredoxin (R02019, EC 1.17.4.1). Catalysed by ribonucleoside-diphosphate reductase alpha chain: GBF35_35020, GBF35_38450; ribonucleoside-diphosphate reductase beta chain: GBF35_35015, GBF35_39470.
4. dGDP <=> dGTP. ATP + dGDP <=> ADP + dGTP (R01857, EC 2.7.4.6). Catalysed by nucleoside-diphosphate kinase: GBF35_39080.
5. New starting compound: CDP => dCDP. dCDP + Thioredoxin disulfide + H2O <=> Thioredoxin + CDP (R02024, EC 1.17.4.1). Catalysed by ribonucleoside-diphosphate reductase alpha chain: GBF35_35020, GBF35_38450; ribonucleoside-diphosphate reductase beta chain: GBF35_35015, GBF35_39470.
6. dCDP <=> dCTP. ATP + dCDP <=> ADP + dCTP (R02326, EC 2.7.4.6). Catalysed by nucleoside-diphosphate kinase: GBF35_39080.
7. New starting compound: UDP <=> dUDP. dUDP + Thioredoxin disulfide + H2O <=> Thioredoxin + UDP (R02018, EC 1.17.4.1). Catalysed by ribonucleoside-diphosphate reductase alpha chain: GBF35_35020, GBF35_38450; ribonucleoside-diphosphate reductase beta chain: GBF35_35015, GBF35_39470.
8. dUDP <=> dUTP. ATP + dUDP <=> ADP + dUTP (R02331, EC 2.7.4.6). Catalysed by nucleoside-diphosphate kinase: GBF35_39080.

## Pyrimidine deoxyribonucleotide biosynthesis, UDP => dTTP (module M00938, complete in this genome)
1. UDP <=> dUDP. Reaction R02018 (GBF35_35020, GBF35_38450, GBF35_35015, GBF35_39470), as in step 7 of module M00053.
2. dUDP <=> dUTP. Reaction R02331 (GBF35_39080), as in step 8 of module M00053.
3. dUTP => dUMP. dUTP + H2O <=> dUMP + Diphosphate (R02100, EC 3.6.1.23). Catalysed by dUTP diphosphatase: GBF35_37250.
4. dUMP => dTMP. 5,10-Methylenetetrahydrofolate + dUMP + NADPH + H+ <=> Tetrahydrofolate + dTMP + NADP+ (R06613, EC 2.1.1.148). Catalysed by thymidylate synthase (FAD): GBF35_21800, thyX (GBF35_38115).
5. dTMP => dTDP. ATP + dTMP <=> ADP + dTDP (R02094, EC 2.7.4.9). Catalysed by dTMP kinase: tmk (GBF35_50540).
6. dTDP <=> dTTP. ATP + dTDP <=> ADP + dTTP (R02093, EC 2.7.4.6). Catalysed by nucleoside-diphosphate kinase: GBF35_39080.

## Guanine ribonucleotide biosynthesis, IMP => GDP,GTP (module M00050, complete in this genome)
1. IMP => Xanthosine 5'-phosphate. IMP + NAD+ + H2O <=> Xanthosine 5'-phosphate + NADH + H+ (R01130, EC 1.1.1.205). Catalysed by IMP dehydrogenase: guaB (GBF35_05055), GBF35_05060.
2. Xanthosine 5'-phosphate => GMP. ATP + Xanthosine 5'-phosphate + Ammonia <=> AMP + Diphosphate + GMP (R01230, EC 6.3.5.2). Catalysed by GMP synthase (glutamine-hydrolysing): guaA (GBF35_05150), GBF35_17030, GBF35_34070. Alternatively: ATP + Xanthosine 5'-phosphate + L-Glutamine + H2O <=> AMP + Diphosphate + GMP + L-Glutamate (R01231, EC 6.3.5.2). Catalysed by GMP synthase (glutamine-hydrolysing): guaA, GBF35_17030, GBF35_34070.
3. GMP <=> GDP. ATP + GMP <=> ADP + GDP (R00332, EC 2.7.4.8). Catalysed by guanylate kinase: GBF35_18105.
4. GDP <=> GTP. ATP + GDP <=> ADP + GTP (R00330, EC 2.7.4.6). Catalysed by nucleoside-diphosphate kinase: GBF35_39080.

## Pyrimidine ribonucleotide biosynthesis, UMP => UDP/UTP,CDP/CTP (module M00052, complete in this genome)
1. UMP <=> UDP. ATP + UMP <=> ADP + UDP (R00158, EC 2.7.4.22). Catalysed by uridylate kinase: GBF35_09720.
2. UDP <=> UTP. ATP + UDP <=> ADP + UTP (R00156, EC 2.7.4.6). Catalysed by nucleoside-diphosphate kinase: GBF35_39080.
3. UTP => CTP. ATP + UTP + Ammonia <=> ADP + Orthophosphate + CTP (R00571, EC 6.3.4.2). Catalysed by CTP synthase: GBF35_18915. Alternatively: ATP + UTP + L-Glutamine + H2O <=> ADP + Orthophosphate + CTP + L-Glutamate (R00573, EC 6.3.4.2). Catalysed by CTP synthase: GBF35_18915.
4. CTP <=> CDP. ATP + CDP <=> ADP + CTP (R00570, EC 2.7.4.6). Catalysed by nucleoside-diphosphate kinase: GBF35_39080.

## Adenine ribonucleotide degradation, AMP => Urate (module M00958, complete in this genome)
1. AMP => IMP. Reaction R00181. No gene is listed for this step.
2. IMP => Inosine. IMP + H2O <=> Inosine + Orthophosphate (R01126, EC 3.1.3.5). Catalysed by 5'-nucleotidase: GBF35_03825; 5'-nucleotidase: GBF35_19530; 5'/3'-nucleotidase: GBF35_39650.
3. From the substrate of step 1: AMP => Adenosine. AMP + H2O <=> Adenosine + Orthophosphate (R00183, EC 3.1.3.5). Catalysed by 5'-nucleotidase: GBF35_03825; 5'-nucleotidase: GBF35_19530; 5'/3'-nucleotidase: GBF35_39650.
4. Adenosine => Inosine. Adenosine + H2O <=> Inosine + Ammonia (R01560, EC 3.5.4.4). Catalysed by adenosine deaminase: GBF35_04620, GBF35_05795, add (GBF35_31570), add (GBF35_43385); purine-nucleoside/S-methyl-5'-thioadenosine phosphorylase / adenosine deaminase: pgeF (GBF35_36725).
5. Inosine <=> Hypoxanthine. Inosine + Orthophosphate <=> Hypoxanthine + alpha-D-Ribose 1-phosphate (R01863, EC 2.4.2.1). Catalysed by purine-nucleoside/S-methyl-5'-thioadenosine phosphorylase / adenosine deaminase: pgeF.
6. Hypoxanthine => Xanthine. Hypoxanthine + NAD+ + H2O <=> Xanthine + NADH + H+ (R01768, EC 1.17.1.4). Catalysed by xanthine dehydrogenase YagR molybdenum-binding subunit: GBF35_12540, GBF35_20570, GBF35_47380; xanthine dehydrogenase YagS FAD-binding subunit: GBF35_12535, GBF35_20565, GBF35_47375; xanthine dehydrogenase YagT iron-sulfur-binding subunit: GBF35_12530, GBF35_20560, GBF35_47370.
7. Xanthine => Urate. Xanthine + NAD+ + H2O <=> Urate + NADH + H+ (R02103, EC 1.17.1.4). Catalysed by xanthine dehydrogenase YagR molybdenum-binding subunit: GBF35_12540, GBF35_20570, GBF35_47380; xanthine dehydrogenase YagS FAD-binding subunit: GBF35_12535, GBF35_20565, GBF35_47375; xanthine dehydrogenase YagT iron-sulfur-binding subunit: GBF35_12530, GBF35_20560, GBF35_47370.

## Adenine ribonucleotide biosynthesis, IMP => ADP,ATP (module M00049, complete in this genome)
1. IMP => N6-(1,2-Dicarboxyethyl)-AMP. GTP + IMP + L-Aspartate <=> GDP + Orthophosphate + N6-(1,2-Dicarboxyethyl)-AMP (R01135, EC 6.3.4.4). Catalysed by adenylosuccinate synthase: GBF35_01510, GBF35_30380.
2. N6-(1,2-Dicarboxyethyl)-AMP => AMP. N6-(1,2-Dicarboxyethyl)-AMP <=> Fumarate + AMP (R01083, EC 4.3.2.2). Catalysed by adenylosuccinate lyase: GBF35_26550, purB (GBF35_30385).
3. AMP <=> ADP. ATP + AMP <=> 2 ADP (R00127, EC 2.7.4.3). Catalysed by adenylate kinase: GBF35_04840.
4. ADP <=> ATP. ATP + NDP <=> ADP + Nucleoside triphosphate (R00331, EC 2.7.4.6). Catalysed by nucleoside-diphosphate kinase: GBF35_39080.

## Guanine ribonucleotide degradation, GMP => Urate (module M00959, partly present)
1. GMP => Guanosine. GMP + H2O <=> Guanosine + Orthophosphate (R01227, EC 3.1.3.5). Catalysed by 5'-nucleotidase: GBF35_03825; 5'-nucleotidase: GBF35_19530; 5'/3'-nucleotidase: GBF35_39650.
2. Guanosine <=> Guanine. Guanosine + Orthophosphate <=> Guanine + alpha-D-Ribose 1-phosphate (R02147, EC 2.4.2.1). Catalysed by purine-nucleoside/S-methyl-5'-thioadenosine phosphorylase / adenosine deaminase: pgeF.
3. Guanine => Xanthine. Reaction R01676. No gene is listed for this step.
4. Xanthine => Urate. Reaction R02103 (GBF35_12540, GBF35_20570, GBF35_47380, GBF35_12535, GBF35_20565, GBF35_47375, GBF35_12530, GBF35_20560, GBF35_47370), as in step 7 of module M00958.

## Further reactions
  Adenine <=> AMP. AMP + Diphosphate <=> Adenine + 5-Phospho-alpha-D-ribose 1-diphosphate (R00190, EC 2.4.2.7). Catalysed by adenine phosphoribosyltransferase: GBF35_33670.
  Adenine => Hypoxanthine. Adenine + H2O <=> Hypoxanthine + Ammonia (R01244, EC 3.5.4.2). Catalysed by adenine deaminase: GBF35_10625, GBF35_42815.
  Hypoxanthine => IMP. IMP + Diphosphate <=> Hypoxanthine + 5-Phospho-alpha-D-ribose 1-diphosphate (R01132, EC 2.4.2.8). Catalysed by hypoxanthine phosphoribosyltransferase: hpt (GBF35_50245).
  GMP => IMP. IMP + Ammonia + NADP+ <=> GMP + NADPH + H+ (R01134, EC 1.7.1.7). Catalysed by GMP reductase: GBF35_38595.
  dGTP => Deoxyguanosine. dGTP + H2O <=> Deoxyguanosine + Triphosphate (R01856, EC 3.1.5.1). Catalysed by dGTPase: GBF35_12010.
  dGMP => Deoxyguanosine. dGMP + H2O <=> Deoxyguanosine + Orthophosphate (R01968, EC 3.1.3.5). Catalysed by 5'-nucleotidase: GBF35_03825; 5'-nucleotidase: GBF35_19530; 5'/3'-nucleotidase: GBF35_39650.
  Guanine => GMP. GMP + Diphosphate <=> Guanine + 5-Phospho-alpha-D-ribose 1-diphosphate (R01229, EC 2.4.2.8). Catalysed by hypoxanthine phosphoribosyltransferase: hpt.
  dGMP <=> dGDP. ATP + dGMP <=> ADP + dGDP (R02090, EC 2.7.4.8). Catalysed by guanylate kinase: GBF35_18105.
  Uracil => UMP. UMP + Diphosphate <=> Uracil + 5-Phospho-alpha-D-ribose 1-diphosphate (R00966, EC 2.4.2.9). Catalysed by uracil phosphoribosyltransferase: GBF35_51280; pyrimidine operon attenuation protein / uracil phosphoribosyltransferase: pyrR (GBF35_18060).
  UMP => Uridine. UMP + H2O <=> Uridine + Orthophosphate (R00963, EC 3.1.3.5). Catalysed by 5'-nucleotidase: GBF35_03825; 5'-nucleotidase: GBF35_19530; 5'/3'-nucleotidase: GBF35_39650.
  Uridine => UMP. ATP + Uridine <=> ADP + UMP (R00964, EC 2.7.1.48). Catalysed by uridine kinase: GBF35_38020.
  Uridine => UMP. GTP + Uridine <=> GDP + UMP (R00968, EC 2.7.1.48). Catalysed by uridine kinase: GBF35_38020.
  CMP => Cytidine. CMP + H2O <=> Cytidine + Orthophosphate (R00511, EC 3.1.3.5). Catalysed by 5'-nucleotidase: GBF35_03825; 5'-nucleotidase: GBF35_19530; 5'/3'-nucleotidase: GBF35_39650.
  Cytidine => CMP. ATP + Cytidine <=> ADP + CMP (R00513, EC 2.7.1.48). Catalysed by uridine kinase: GBF35_38020.
  CMP <=> CDP. ATP + CMP <=> ADP + CDP (R00512, EC 2.7.4.25). Catalysed by CMP/dCMP kinase: GBF35_18990.
  Cytidine => CMP. GTP + Cytidine <=> GDP + CMP (R00517, EC 2.7.1.48). Catalysed by uridine kinase: GBF35_38020.
  Cytidine => Uridine. Cytidine + H2O <=> Uridine + Ammonia (R01878, EC 3.5.4.5). Catalysed by cytidine deaminase: GBF35_01225, GBF35_05760.
  dUMP => dUDP. ATP + dUMP <=> ADP + dUDP (R02098, EC 2.7.4.9). Catalysed by dTMP kinase: tmk.
  dUMP => Deoxyuridine. dUMP + H2O <=> Deoxyuridine + Orthophosphate (R02102, EC 3.1.3.5). Catalysed by 5'-nucleotidase: GBF35_03825; 5'-nucleotidase: GBF35_19530; 5'/3'-nucleotidase: GBF35_39650.
  Deoxyuridine => dUMP. ATP + Deoxyuridine <=> ADP + dUMP (R02099, EC 2.7.1.21). Catalysed by thymidine kinase: GBF35_36405.
  dCMP => Deoxycytidine. dCMP + H2O <=> Deoxycytidine + Orthophosphate (R01664, EC 3.1.3.5). Catalysed by 5'-nucleotidase: GBF35_03825; 5'-nucleotidase: GBF35_19530; 5'/3'-nucleotidase: GBF35_39650.
  dCMP <=> dCDP. ATP + dCMP <=> ADP + dCDP (R01665, EC 2.7.4.25). Catalysed by CMP/dCMP kinase: GBF35_18990.
  Deoxycytidine => Deoxyuridine. Deoxycytidine + H2O <=> Deoxyuridine + Ammonia (R02485, EC 3.5.4.5). Catalysed by cytidine deaminase: GBF35_01225, GBF35_05760.
  dCTP => dUTP. dCTP + H2O <=> dUTP + Ammonia (R02325, EC 3.5.4.13). Catalysed by dCTP deaminase: GBF35_03805.
  dTMP => Thymidine. dTMP + H2O <=> Thymidine + Orthophosphate (R01569, EC 3.1.3.5). Catalysed by 5'-nucleotidase: GBF35_03825; 5'-nucleotidase: GBF35_19530; 5'/3'-nucleotidase: GBF35_39650.
  Thymidine => dTMP. ATP + Thymidine <=> ADP + dTMP (R01567, EC 2.7.1.21). Catalysed by thymidine kinase: GBF35_36405.
  Thymidine <=> Thymine. Thymidine + Orthophosphate <=> Thymine + 2-Deoxy-D-ribose 1-phosphate (R01570, EC 2.4.2.4). Catalysed by thymidine phosphorylase: GBF35_05765.
  dTTP => dTMP. dTTP + H2O <=> dTMP + Diphosphate (R11323, EC 3.6.1.-). Catalysed by nucleoside triphosphate pyrophosphatase: GBF35_38660.
  Adenosine <=> AMP. ATP + Adenosine <=> ADP + AMP (R00185, EC 2.7.1.20). Catalysed by adenosine kinase: GBF35_17415.
  Adenosine <=> Adenine. Adenosine + Orthophosphate <=> Adenine + alpha-D-Ribose 1-phosphate (R01561, EC 2.4.2.1). Catalysed by purine-nucleoside/S-methyl-5'-thioadenosine phosphorylase / adenosine deaminase: pgeF.
  Xanthine => Xanthosine 5'-phosphate. Xanthosine 5'-phosphate + Diphosphate <=> Xanthine + 5-Phospho-alpha-D-ribose 1-diphosphate (R02142, EC 2.4.2.8). Catalysed by hypoxanthine phosphoribosyltransferase: hpt.
  Xanthosine 5'-phosphate => Xanthosine. Xanthosine 5'-phosphate + H2O <=> Xanthosine + Orthophosphate (R02719, EC 3.1.3.5). Catalysed by 5'-nucleotidase: GBF35_03825; 5'-nucleotidase: GBF35_19530; 5'/3'-nucleotidase: GBF35_39650.
  UTP => UMP. UTP + H2O <=> UMP + Diphosphate (R00662, EC 3.6.1.-). Catalysed by nucleoside triphosphate pyrophosphatase: GBF35_38660.
  CTP => CMP. CTP + H2O <=> CMP + Diphosphate (R00515, EC 3.6.1.-). Catalysed by nucleoside triphosphate pyrophosphatase: GBF35_38660.
  XTP => Xanthosine 5'-phosphate. XTP + H2O <=> Xanthosine 5'-phosphate + Diphosphate (R02720, EC 3.6.1.66). Catalysed by XTP/dITP diphosphohydrolase: rdgB (GBF35_08975).
  dIDP <=> dITP. ATP + dIDP <=> ADP + dITP (R03530, EC 2.7.4.6). Catalysed by nucleoside-diphosphate kinase: GBF35_39080.
  dITP => 2'-Deoxyinosine 5'-phosphate. dITP + H2O <=> 2'-Deoxyinosine 5'-phosphate + Diphosphate (R03531, EC 3.6.1.66). Catalysed by XTP/dITP diphosphohydrolase: rdgB.
  2'-Deoxyinosine 5'-phosphate => Deoxyinosine. 2'-Deoxyinosine 5'-phosphate + H2O <=> Deoxyinosine + Orthophosphate (R12958, EC 3.1.3.5). Catalysed by 5'-nucleotidase: GBF35_03825; 5'-nucleotidase: GBF35_19530; 5'/3'-nucleotidase: GBF35_39650.
  IDP <=> ITP. ATP + IDP <=> ADP + ITP (R00722, EC 2.7.4.6). Catalysed by nucleoside-diphosphate kinase: GBF35_39080.
  dAMP <=> dADP. ATP + dAMP <=> ADP + dADP (R01547, EC 2.7.4.3). Catalysed by adenylate kinase: GBF35_04840.
  dAMP => Deoxyadenosine. dAMP + H2O <=> Deoxyadenosine + Orthophosphate (R02088, EC 3.1.3.5). Catalysed by 5'-nucleotidase: GBF35_03825; 5'-nucleotidase: GBF35_19530; 5'/3'-nucleotidase: GBF35_39650.
  Deoxyadenosine => Deoxyinosine. Deoxyadenosine + H2O <=> Deoxyinosine + Ammonia (R02556, EC 3.5.4.4). Catalysed by adenosine deaminase: GBF35_04620, GBF35_05795, add.

## Modules complete in this genome
  Adenine ribonucleotide biosynthesis, IMP => ADP,ATP (M00049)
  Guanine ribonucleotide biosynthesis, IMP => GDP,GTP (M00050)
  Pyrimidine ribonucleotide biosynthesis, UMP => UDP/UTP,CDP/CTP (M00052)
  Deoxyribonucleotide biosynthesis, ADP/GDP/CDP/UDP => dATP/dGTP/dCTP/dUTP (M00053)
  Pyrimidine deoxyribonucleotide biosynthesis, UDP => dTTP (M00938)
  Adenine ribonucleotide degradation, AMP => Urate (M00958)
